Cardiolipin Biosynthesis CL(a-13:0/17:0/18:0/22:0) (SMP0302241)

Organism: Mus musculus
Category: Metabolite Pathway / Metabolic

Summary
Cardiolipin (CL) is an important component of the inner mitochondrial membrane where it constitutes about 20% of the total lipid composition. It is essential for the optimal function of numerous enzymes that are involved in mitochondrial energy metabolism (Wikipedia). Cardiolipin biosynthesis occurs mainly in the mitochondria, but there also exists an alternative synthesis route for CDP-diacylglycerol that takes place in the endoplasmic reticulum. This second route may supplement this pathway. All membrane-localized enzymes are coloured dark green in the image. First, dihydroxyacetone phosphate (or glycerone phosphate) from glycolysis is used by the cytosolic enzyme glycerol-3-phosphate dehydrogenase [NAD(+)] to synthesize sn-glycerol 3-phosphate. Second, the mitochondrial outer membrane enzyme glycerol-3-phosphate acyltransferase esterifies an acyl-group to the sn-1 position of sn-glycerol 3-phosphate to form 1-acyl-sn-glycerol 3-phosphate (lysophosphatidic acid or LPA). Third, the enzyme 1-acyl-sn-glycerol-3-phosphate acyltransferase converts LPA into phosphatidic acid (PA or 1,2-diacyl-sn-glycerol 3-phosphate) by esterifying an acyl-group to the sn-2 position of the glycerol backbone. PA is then transferred to the inner mitochondrial membrane to continue cardiolipin synthesis. Fourth, magnesium-dependent phosphatidate cytidylyltransferase catalyzes the conversion of PA into CDP-diacylglycerol. Fifth, CDP-diacylglycerol--glycerol-3-phosphate 3-phosphatidyltransferase synthesizes phosphatidylglycerophosphate (PGP). Sixth, phosphatidylglycerophosphatase and protein-tyrosine phosphatase dephosphorylates PGP to form phosphatidylglycerol (PG). Last, cardiolipin synthase catalyzes the synthesis of cardiolipin by transferring a phosphatidyl group from a second CDP-diacylglycerol to PG. It requires a divalent metal cation cofactor.

References
PMID 3027100, PMID 3755721, PMID 3015943, PMID 1721057, PMID 16682971, PMID 16141072